Purine metabolism in Vibrio cholerae serotype O1 (strain MJ-1236)
Subsystem of Path2Models BMID000000140745, a genome-scale metabolic model of Vibrio cholerae serotype O1 (strain MJ-1236). It holds 90 reactions and 76 genes.
The model assigns no subsystems; reactions are grouped by the KEGG pathway of their KEGG reaction, so a group may be only a fragment of its pathway. Arrows are two-way because the pipeline did not curate directions.

- pyruvate + ATP <-> H(+) + ADP + phosphoenolpyruvate in the intracellular. ATP:pyruvate 2-O-phosphotransferase (EC 2.7.1.40), encoded by VCD_000611 or VCD_001121 or VCD_002359 or VCD_003570 or VCD_000351.
- H(+) + pyruvate + GTP <-> H(+) + GDP(2-) + phosphoenolpyruvate in the intracellular. GTP:pyruvate 2-O-phosphotransferase (EC 2.7.1.40), encoded by VCD_000611 or VCD_001121 or VCD_002359 or VCD_003570.
- thioredoxin + GDP(2-) <-> thioredoxin disulfide + H2O + dGDP in the intracellular. 2'-Deoxyguanosine 5'-diphosphate:oxidized-thioredoxin 2'-oxidoreductase (EC 1.17.4.1), encoded by VCD_003095 or VCD_003096.
- dGDP + ADP <-> ATP + dGMP(2-) in the intracellular. ATP:dGMP phosphotransferase (EC 2.7.4.12, 2.7.4.8), encoded by VCD_001659.
- H2O + dGMP(2-) <-> 2'-deoxyguanosine + phosphate in the intracellular. 2'-Deoxyguanosine 5'-monophosphate phosphohydrolase (EC 3.1.3.2, 3.1.3.31, 3.1.3.5, 3.1.3.6, 3.6.1.11), encoded by VCD_000782 or VCD_001074 or VCD_002204 or VCD_002389.
- guanine + 2-deoxy-alpha-D-ribose 1-phosphate(2-) <-> 2'-deoxyguanosine + phosphate in the intracellular. Deoxyguanosine:orthophosphate ribosyltransferase (EC 2.4.2.1, 2.4.2.4), encoded by VCD_000184 or VCD_002001.
- H2O + dGTP(3-) <-> H(+) + triphosphate(4-) + 2'-deoxyguanosine in the intracellular. dGTP triphosphohydrolase (EC 3.1.5.1), encoded by VCD_002388.
- H(+) + dGMP(2-) + ADP <-> ATP + 2'-deoxyguanosine in the intracellular. ATP:deoxyguanosine 5'-phosphotransferase (EC 2.7.1.113, 2.7.1.74), encoded by VCD_000782 or VCD_001074 or VCD_002204 or VCD_002389.
- H2O + dGTP(3-) <-> H(+) + diphosphate(3-) + dGMP(2-) in the intracellular. 2'-Deoxyguanosine 5'-triphosphate diphosphohydrolase (EC 3.5.4.25, 3.6.1.-, 3.6.1.19, 3.6.1.23, 3.6.1.55, 3.6.1.56), encoded by VCD_001151.
- H2O + L-glutamine zwitterion + 5-phosphoribosyl diphosphate <-> diphosphate(3-) + 5-phosphonato-D-ribosylaminium(1-) + L-glutamate in the intracellular. 5-phosphoribosylamine:diphosphate phospho-alpha-D-ribosyltransferase (glutamate-amidating) (EC 2.4.2.14), encoded by VCD_003334.
- H2O + 5'-xanthylate(2-) + ATP + L-glutamine zwitterion <-> 2 H(+) + diphosphate(3-) + GMP(3-) + AMP + L-glutamate in the intracellular. Xanthosine-5'-phosphate:L-glutamine amido-ligase (AMP-forming) (EC 6.3.4.1, 6.3.5.2), encoded by VCD_003558.
- H2O + ATP + L-glutamine zwitterion + N(2)-formyl-N(1)-(5-phospho-D-ribosyl)glycinamide(2-) <-> H(+) + 2-(Formamido)-N1-(5-prime-phosphoribosyl)acetamidine + ADP + L-glutamate + phosphate in the intracellular. 5'-Phosphoribosylformylglycinamide:L-glutamine amido-ligase (ADP-forming) (EC 6.3.5.3), encoded by VCD_003460.
- H(+) + ATP + 2-(Formamido)-N1-(5-prime-phosphoribosyl)acetamidine <-> H(+) + 5-amino-1-(5-phosphonato-D-ribosyl)imidazol-3-ium + ADP + phosphate in the intracellular. 2-(Formamido)-N1-(5-phosphoribosyl)acetamidine cyclo-ligase (ADP-forming) (EC 6.3.3.1), encoded by VCD_002113.
- 2 H(+) + 5-carboxylatoamino-1-(5-O-phosphonato-D-ribosyl)imidazole(3-) + ADP + phosphate <-> ATP + 5-amino-1-(5-phosphonato-D-ribosyl)imidazol-3-ium + bicarbonate in the intracellular. 5-amino-1-(5-phospho-D-ribosyl)imidazole:carbon-dioxide ligase (ADP-forming) (EC 6.3.4.18), encoded by VCD_001520.
- 2 H(+) + GMP(3-) + NADPH <-> IMP(2-) + NH4(+) + NADP(+) in the intracellular. inosine-5'-phosphate:NADP+ oxidoreductase (aminating) (EC 1.6.6.8, 1.7.1.7), encoded by VCD_000053.
- H(+) + IMP(2-) + L-aspartate(1-) + GTP <-> 2 H(+) + GDP(2-) + N(6)-(1,2-dicarboxylatoethyl)-AMP(4-) + phosphate in the intracellular. IMP:L-aspartate ligase (GDP-forming) (EC 6.3.4.4), encoded by VCD_001761.
- AMP + fumarate(2-) <-> N(6)-(1,2-dicarboxylatoethyl)-AMP(4-) in the intracellular. N6-(1,2-dicarboxyethyl)AMP AMP-lyase (fumarate-forming) (EC 4.3.2.2), encoded by VCD_003216.
- H(+) + GMP(3-) + ATP <-> GDP(2-) + ADP in the intracellular. ATP:GMP phosphotransferase (EC 2.7.4.8), encoded by VCD_001659.
- H(+) + guanosine 3',5'-bis(diphosphate) + H2O <-> diphosphate(3-) + GDP(2-) in the intracellular. guanosine-3',5'-bis(diphosphate) 3'-diphosphohydrolase (EC 3.1.7.2), encoded by VCD_001657.
- A 3'-phosphopolynucleotide + phosphate <-> GDP(2-) + A 3'-phosphopolynucleotide in the intracellular. polyribonucleotide:phosphate guanylyltransferase (EC 2.7.7.8), encoded by VCD_003764.
- A 3'-phosphopolynucleotide + phosphate <-> A 3'-phosphopolynucleotide + ADP in the intracellular. polyribonucleotide:phosphate adenylyltransferase (EC 2.7.7.8), encoded by VCD_003764.
- ATP + A 3'-phosphopolynucleotide <-> diphosphate(3-) + A 3'-phosphopolynucleotide in the intracellular. ATP:polynucleotide adenylyltransferase (EC 2.7.7.19, 2.7.7.48, 2.7.7.6), encoded by VCD_001295 or VCD_001296 or VCD_001658 or VCD_001792.
- A 3'-phosphopolynucleotide + GTP <-> diphosphate(3-) + A 3'-phosphopolynucleotide in the intracellular. GTP:RNA guanylyltransferase (DNA-directed) (EC 2.7.7.48, 2.7.7.6), encoded by VCD_001295 or VCD_001296 or VCD_001658 or VCD_001792.
- ATP <-> diphosphate(3-) + 3',5'-cyclic AMP(1-) in the intracellular. ATP diphosphate-lyase (cyclizing; 3',5'-cyclic-AMP-forming) (EC 4.6.1.1), encoded by VCD_001582.
- diphosphate(3-) + DNA <-> dATP + DNA in the intracellular. Deoxyadenosine 5'-triphosphate:DNA deoxynucleotidyltransferase (DNA-directed) (EC 2.7.7.7), encoded by VCD_001321 or VCD_001481 or VCD_001570 or VCD_001855 or VCD_002096 or VCD_002107 or VCD_002352 or VCD_003060 or VCD_003288 or VCD_003383 or VCD_003725 or VCD_003755.
- thioredoxin + ATP <-> thioredoxin disulfide + H2O + dATP in the intracellular. 2'-Deoxyadenosine 5'-triphosphate:oxydized-thioredoxin 2'-oxidoreductase (EC 1.17.4.2), encoded by VCD_000816.
- ATP + dADP <-> dATP + ADP in the intracellular. ATP:dADP phosphotransferase (EC 2.7.4.6), encoded by VCD_003570 or VCD_000611 or VCD_001121 or VCD_002359.
- pyruvate + dATP <-> H(+) + dADP + phosphoenolpyruvate in the intracellular. dATP:pyruvate 2-O-phosphotransferase (EC 2.7.1.40), encoded by VCD_000611 or VCD_001121 or VCD_002359 or VCD_003570.
- thioredoxin + ADP <-> thioredoxin disulfide + H2O + dADP in the intracellular. 2'-Deoxyadenosine 5'-diphosphate:oxidized-thioredoxin 2'-oxidoreductase (EC 1.17.4.1), encoded by VCD_003095 or VCD_003096.
- dADP + ADP <-> ATP + dAMP in the intracellular. ATP:dAMP phosphotransferase (EC 2.7.4.11, 2.7.4.3), encoded by VCD_003352.
- H2O + dAMP <-> 2'-deoxyadenosine + phosphate in the intracellular. 2'-Deoxyadenosine 5'-monophosphate phosphohydrolase (EC 3.1.3.5), encoded by VCD_000782 or VCD_001074 or VCD_002204 or VCD_002389.
- H(+) + H2O + 2'-deoxyadenosine <-> NH4(+) + 2'-deoxyinosine in the intracellular. Deoxyadenosine aminohydrolase (EC 3.5.4.17, 3.5.4.4), encoded by VCD_001617.
- hypoxanthine + 2-deoxy-alpha-D-ribose 1-phosphate(2-) <-> phosphate + 2'-deoxyinosine in the intracellular. Deoxyinosine:orthophosphate ribosyltransferase (EC 2.4.2.1, 2.4.2.4), encoded by VCD_000184 or VCD_002001.
- H(+) + H2O + adenosine <-> NH4(+) + inosine in the intracellular. Adenosine aminohydrolase (EC 3.5.4.4), encoded by VCD_001617.
- H(+) + IMP(2-) + ADP <-> ATP + inosine in the intracellular. ATP:inosine 5'-phosphotransferase (EC 2.7.1.73), encoded by VCD_000522 or VCD_003213.
- inosine + phosphate <-> IMP(2-) + H2O in the intracellular. Inosine 5'-monophosphate phosphohydrolase (EC 3.1.3.1, 3.1.3.31, 3.1.3.5), encoded by VCD_000782 or VCD_001074 or VCD_002204 or VCD_002389.
- H(+) + NADH(2-) + 5'-xanthylate(2-) <-> IMP(2-) + H2O + NAD(+) in the intracellular. IMP:NAD+ oxidoreductase (EC 1.1.1.205), encoded by VCD_003559.
- hypoxanthine + 5-phosphoribosyl diphosphate <-> diphosphate(3-) + IMP(2-) in the intracellular. IMP:diphosphate phospho-D-ribosyltransferase (EC 2.4.2.8), encoded by VCD_001024.
- H2O + ITP(3-) <-> H(+) + diphosphate(3-) + IMP(2-) in the intracellular. Inosine 5'-triphosphate pyrophosphohydrolase (EC 3.6.1.-, 3.6.1.19, 3.6.1.8), encoded by VCD_001904 or VCD_001151.
- IMP(2-) + H2O <-> 5-formamido-1-(5-phospho-D-ribosyl)imidazole-4-carboxamide(2-) in the intracellular. IMP 1,2-hydrolase (decyclizing) (EC 2.1.2.3, 3.5.4.10), encoded by VCD_001345.
- 10-formyltetrahydrofolate(2-) + 5-amino-1-(5-phospho-D-ribosyl)imidazole-4-carboxamide(2-) <-> 5-formamido-1-(5-phospho-D-ribosyl)imidazole-4-carboxamide(2-) + (6S)-5,6,7,8-tetrahydrofolate in the intracellular. 10-Formyltetrahydrofolate:5'-phosphoribosyl-5-amino-4-imidazolecarboxamide formyltransferase (EC 2.1.2.3), encoded by VCD_001345 or VCD_000707 or VCD_002112 or VCD_003120.
- ATP + 5-amino-1-(5-phospho-D-ribosyl)imidazole-4-carboxamide(2-) + formate <-> 5-formamido-1-(5-phospho-D-ribosyl)imidazole-4-carboxamide(2-) + ADP + phosphate in the intracellular. 5-formaminoimidazole-4-carboxamide-1-beta-D-ribofuranosyl 5'-monophosphate synthetase (EC 6.3.4.-), encoded by VCD_001345.
- H(+) + N(2)-formyl-N(1)-(5-phospho-D-ribosyl)glycinamide(2-) + (6S)-5,6,7,8-tetrahydrofolate <-> 10-formyltetrahydrofolate(2-) + N(1)-(5-phospho-D-ribosyl)glycinamide(1-) in the intracellular. 10-Formyltetrahydrofolate:5'-phosphoribosylglycinamide formyltransferase (EC 2.1.2.2), encoded by VCD_002112 or VCD_003120 or VCD_000707 or VCD_001345.
- H(+) + N(1)-(5-phospho-D-ribosyl)glycinamide(1-) + ADP + phosphate <-> glycine + ATP + 5-phosphonato-D-ribosylaminium(1-) in the intracellular. 5-Phospho-D-ribosylamine:glycine ligase (ADP-forming) (EC 6.3.4.13), encoded by VCD_001346.
- hypoxanthine + D-ribose 5-phosphate <-> IMP(2-) + H2O in the intracellular. 5'-Inosinate phosphoribohydrolase (EC 3.2.2.12), encoded by VCD_001024.
- adenine + 5-phosphoribosyl diphosphate <-> diphosphate(3-) + AMP in the intracellular. AMP:diphosphate phospho-D-ribosyltransferase (EC 2.4.2.7, 2.4.2.8), encoded by VCD_003289.
- 2 H(+) + diphosphate(3-) + GMP(3-) + AMP <-> NH4(+) + 5'-xanthylate(2-) + ATP in the intracellular. Xanthosine-5'-phosphate:ammonia ligase (AMP-forming) (EC 6.3.4.1, 6.3.5.2), encoded by VCD_003558.
- 9H-xanthine + 5-phosphoribosyl diphosphate <-> diphosphate(3-) + 5'-xanthylate(2-) in the intracellular. XMP:pyrophosphate phosphoribosyltransferase (EC 2.4.2.22, 2.4.2.8), encoded by VCD_001024 or VCD_002065.
- guanine + 5-phosphoribosyl diphosphate <-> diphosphate(3-) + GMP(3-) in the intracellular. GMP:diphosphate 5-phospho-alpha-D-ribosyltransferase (EC 2.4.2.22, 2.4.2.7, 2.4.2.8), encoded by VCD_001024 or VCD_002065 or VCD_003289.
- guanosine + phosphate <-> GMP(3-) + H2O in the intracellular. Guanosine 5'-monophosphate phosphohydrolase (EC 3.1.3.1, 3.1.3.2, 3.1.3.25, 3.1.3.31, 3.1.3.5, 3.1.3.6, 3.6.1.11), encoded by VCD_000782 or VCD_001074 or VCD_002204 or VCD_002389.
- H(+) + GMP(3-) + ADP <-> ATP + guanosine in the intracellular. ATP:guanosine 5'-phosphotransferase (EC 2.7.1.73), encoded by VCD_000522 or VCD_003213.
- guanine + alpha-D-ribose 1-phosphate(2-) <-> guanosine + phosphate in the intracellular. guanosine:phosphate alpha-D-ribosyltransferase (EC 2.4.2.1, 2.4.2.15), encoded by VCD_000184 or VCD_002001.
- H2O + GTP <-> H(+) + diphosphate(3-) + GMP(3-) in the intracellular. GTP diphosphohydrolase (diphosphate-forming) (EC 3.5.4.25, 3.6.1.19, 3.6.1.55, 3.6.1.8, 3.6.1.9), encoded by VCD_001904 or VCD_001151.
- diphosphate(3-) + DNA <-> dGTP(3-) + DNA in the intracellular. Deoxyguanosine 5'-triphosphate:DNA deoxynucleotidyltransferase (DNA-directed) (EC 2.7.7.7), encoded by VCD_001321 or VCD_001481 or VCD_001570 or VCD_001855 or VCD_002096 or VCD_002107 or VCD_002352 or VCD_003060 or VCD_003288 or VCD_003383 or VCD_003725 or VCD_003755.
- H(+) + ATP + dGDP <-> dGTP(3-) + ADP in the intracellular. ATP:dGDP phosphotransferase (EC 2.7.4.6), encoded by VCD_003570 or VCD_000611 or VCD_001121 or VCD_002359.
- thioredoxin + GTP <-> thioredoxin disulfide + H2O + dGTP(3-) in the intracellular. 2'-Deoxyguanosine 5'-triphosphate:oxydized-thioredoxin 2'-oxidoreductase (EC 1.17.4.2), encoded by VCD_000816.
- pyruvate + dGTP(3-) <-> H(+) + dGDP + phosphoenolpyruvate in the intracellular. dGTP:pyruvate 2-O-phosphotransferase (EC 2.7.1.40), encoded by VCD_000611 or VCD_001121 or VCD_002359 or VCD_003570.
- H(+) + ATP + sulfate <-> diphosphate(3-) + adenosine 5'-phosphosulfate in the intracellular. ATP:sulfate adenylyltransferase (EC 2.7.7.4), encoded by VCD_001803 or VCD_001804.
- H(+) + 3'-phosphoadenosine-5'-phosphosulfate + ADP <-> adenosine 5'-phosphosulfate + ATP in the intracellular. ATP:adenylylsulfate 3'-phosphotransferase (EC 2.7.1.25), encoded by VCD_001805 or VCD_001645.
- H(+) + diphosphate(3-) + 5'-xanthylate(2-) <-> XTP(3-) + H2O in the intracellular. XTP pyrophosphohydrolase (EC 3.6.1.-, 3.6.1.19), encoded by VCD_001151.
- H2O + ATP <-> H(+) + diphosphate(3-) + AMP in the intracellular. ATP diphosphohydrolase (diphosphate-forming) (EC 3.6.1.8, 6.5.1.1, 6.5.1.3), encoded by VCD_001904.
- dITP + H2O <-> H(+) + diphosphate(3-) + dIMP in the intracellular. 2'-Deoxyinosine-5'-triphosphate pyrophosphohydrolase (EC 3.6.1.-, 3.6.1.19), encoded by VCD_001151.
- diphosphate(3-) + 3',5'-cyclic GMP(1-) <-> GTP in the intracellular. GTP diphosphate-lyase (cyclizing; 3',5'-cyclic-GMP-forming) (EC 4.6.1.1, 4.6.1.2), encoded by VCD_001582.
- 5-phosphoribosyl diphosphate + 5-amino-4-imidazolecarboxyamide <-> diphosphate(3-) + 5-amino-1-(5-phospho-D-ribosyl)imidazole-4-carboxamide(2-) in the intracellular. 1-(5'-Phosphoribosyl)-5-amino-4-imidazolecarboxamide:pyrophosphate phosphoribosyltransferase (EC 2.4.2.7), encoded by VCD_003289.
- (2S)-2-[5-amino-1-(5-O-phosphonato-beta-D-ribosyl)imidazole-4-carboxamido]succinate <-> 5-amino-1-(5-phospho-D-ribosyl)imidazole-4-carboxamide(2-) + fumarate(2-) in the intracellular. 1-(5'-Phosphoribosyl)-5-amino-4-(N-succinocarboxamide)-imidazole AMP-lyase (EC 4.3.2.2), encoded by VCD_003216.
- H2O + 5'-xanthylate(2-) <-> xanthosine + phosphate in the intracellular. Xanthosine 5'-phosphate phosphohydrolase (EC 3.1.3.5), encoded by VCD_000782 or VCD_001074 or VCD_002204 or VCD_002389.
- 9H-xanthine + alpha-D-ribose 1-phosphate(2-) <-> xanthosine + phosphate in the intracellular. Xanthosine:orthophosphate ribosyltransferase (EC 2.4.2.-, 2.4.2.1), encoded by VCD_000184 or VCD_002001.
- hypoxanthine + alpha-D-ribose 1-phosphate(2-) <-> inosine + phosphate in the intracellular. inosine:phosphate alpha-D-ribosyltransferase (EC 2.4.2.1, 2.4.2.15, 2.4.2.44), encoded by VCD_000184 or VCD_002001.
- adenine + 2-deoxy-alpha-D-ribose 1-phosphate(2-) <-> 2'-deoxyadenosine + phosphate in the intracellular. Deoxyadenosine:orthophosphate ribosyltransferase (EC 2.4.2.1, 2.4.2.4), encoded by VCD_000184 or VCD_002001.
- H(+) + dAMP + ADP <-> ATP + 2'-deoxyadenosine in the intracellular. ATP:deoxyadenosine 5'-phosphotransferase (EC 2.7.1.74, 2.7.1.76), encoded by VCD_000782 or VCD_001074 or VCD_002204 or VCD_002389.
- H(+) + GTP + ADP <-> ATP + GDP(2-) in the intracellular. ATP:GDP phosphotransferase (EC 2.7.4.6, 2.7.4.8), encoded by VCD_003570 or VCD_000611 or VCD_001121 or VCD_002359.
- H(+) + AMP + 5-phosphoribosyl diphosphate <-> ATP + D-ribose 5-phosphate in the intracellular. ATP:D-ribose-5-phosphate diphosphotransferase (EC 2.7.6.1), encoded by VCD_002195.
- alpha-D-ribose 1-phosphate(2-) <-> D-ribose 5-phosphate in the intracellular. D-Ribose 1,5-phosphomutase (EC 5.4.2.2, 5.4.2.7), encoded by VCD_002000 or VCD_002272.
- H2O + ADP-D-ribose <-> 2 H(+) + AMP + D-ribose 5-phosphate in the intracellular. ADP-ribose ribophosphohydrolase (EC 3.6.1.-, 3.6.1.13, 3.6.1.21, 3.6.1.53), encoded by VCD_000556 or VCD_001920 or VCD_001646.
- H(+) + (2S)-2-[5-amino-1-(5-O-phosphonato-beta-D-ribosyl)imidazole-4-carboxamido]succinate + ADP + phosphate <-> ATP + L-aspartate(1-) + 5-amino-1-(5-phosphonato-D-ribosyl)imidazole-4-carboxylate in the intracellular. 1-(5-Phosphoribosyl)-5-amino-4-carboxyimidazole:L-aspartate ligase (ADP-forming) (EC 6.3.2.6), encoded by VCD_003153.
- 5-amino-1-(5-phosphonato-D-ribosyl)imidazole-4-carboxylate <-> 5-carboxylatoamino-1-(5-O-phosphonato-D-ribosyl)imidazole(3-) in the intracellular. 5-carboxyamino-1-(5-phospho-D-ribosyl)imidazole carboxymutase (EC 5.4.99.18), encoded by VCD_001521.
- ATP + ADP <-> ATP + ADP in the intracellular. ATP:ADP phosphatransferase (EC 2.4.2.12, 2.7.4.6, 3.6.4.10), encoded by VCD_003570 or VCD_000611 or VCD_001121 or VCD_002359.
- AMP + ATP <-> 2 ADP in the intracellular. ATP:AMP phosphotransferase (EC 2.7.4.3), encoded by VCD_003352.
- H(+) + ATP + IDP <-> ITP(3-) + ADP in the intracellular. ATP:IDP phosphotransferase (EC 2.7.4.6), encoded by VCD_003570.
- 2 H(+) + guanosine 3',5'-bis(diphosphate) + phosphate <-> H(+) + guanosine 3'-diphosphate 5'-triphosphate + H2O in the intracellular. guanosine 3'-diphosphate 5'-triphosphate 5'-phosphohydrolase (EC 3.6.1.11, 3.6.1.40), encoded by VCD_001317 or VCD_003602.
- H(+) + AMP + guanosine 3'-diphosphate 5'-triphosphate <-> ATP + GTP in the intracellular. ATP:GTP 3'-diphosphotransferase (EC 2.7.6.5), encoded by VCD_001903.
- 2 H(+) + 2 ADP <-> P(1),P(4)-bis(5'-adenosyl) tetraphosphate(4-) + H2O in the intracellular. P1,P4-bis(5'-adenosyl)-tetraphosphate nucleotidebisphosphohydrolase (EC 3.6.1.41), encoded by VCD_001165.
- H2O + 2',3'-cyclic GMP <-> H(+) + 3'-GMP in the intracellular. 2',3'-Cyclic GMP 3'-nucleotidohydrolase (EC 3.1.4.16), encoded by VCD_001801 or VCD_001939.
- H2O + 2',3'-cyclic AMP <-> H(+) + 3'-AMP in the intracellular. 2',3'-Cyclic AMP 3'-nucleotidohydrolase (EC 3.1.4.16), encoded by VCD_001801 or VCD_001939.
- H2O + ATP <-> H(+) + ADP + phosphate in the intracellular. ATP phosphohydrolase (EC 3.6.3.6), encoded by VCD_001904.
- dIDP + ATP <-> dITP + ADP in the intracellular. ATP:dIDP phosphotransferase (EC 2.7.4.6), encoded by VCD_003570.
- H(+) + AMP + ADP <-> adenosine + ATP in the intracellular. ATP:adenosine 5'-phosphotransferase (EC 2.7.1.20, 2.7.1.74), encoded by VCD_000782 or VCD_001074 or VCD_002204 or VCD_002389.
- adenosine + phosphate <-> AMP + H2O in the intracellular. Adenosine 5'-monophosphate phosphohydrolase (EC 3.1.3.1, 3.1.3.2, 3.1.3.31, 3.1.3.5, 3.1.3.6, 3.6.1.11, 3.6.1.5, 3.6.1.9), encoded by VCD_000782 or VCD_001074 or VCD_002204 or VCD_002389.
- adenosine + phosphate <-> adenine + alpha-D-ribose 1-phosphate(2-) in the intracellular. Adenosine:phosphate alpha-D-ribosyltransferase (EC 2.4.2.1, 2.4.2.28), encoded by VCD_000184 or VCD_002001.
- H2O + adenosine <-> adenine + beta-D-ribose in the intracellular. Adenosine ribohydrolase (EC 3.2.2.1, 3.2.2.7, 3.2.2.8), encoded by VCD_000184 or VCD_002001.